Pathway: Quorum sensing - Bacillus sp. FCW2
KEGG pathway bafc02024
Organism: Bacillus sp. FCW2 (Prokaryotes > Bacteria > Bacilli > Bacillus)
Derived from the reference map by orthology, which does not show that the pathway is active here.
Only part of this genome's gene assignments is listed here.
Class: Cellular Processes > Cellular community - prokaryotes

Interactions and regulation (reference wiring, genes placed by orthology):
* spo0F activates spo0A by phosphorylation.

Genes:
* trpE (K3G25_07055): anthranilate synthase component I [K01657; EC 4.1.3.27]
* K3G25_04575: AMP-binding protein [K01897; EC 6.2.1.3]
* comX (K3G25_14340): competence protein ComX [K02253]
* spo0F (K3G25_12795): two-component system, response regulator, stage 0 sporulation protein F [K02490]
* secA (K3G25_11880): preprotein translocase subunit SecA [K03070; EC 7.4.2.8]
* secE (K3G25_19255): preprotein translocase subunit SecE [K03073]
* secG (K3G25_17035): preprotein translocase subunit SecG [K03075]
* secY (K3G25_19075): preprotein translocase subunit SecY [K03076]
* ffh (K3G25_09835): signal recognition particle subunit SRP54 [K03106; EC 3.6.5.4]
* ftsY (K3G25_09850): fused signal recognition particle receptor [K03110]
* yajC (K3G25_05005): preprotein translocase subunit YajC [K03210]
* yidC (K3G25_06370): YidC/Oxa1 family membrane protein insertase [K03217]
* spoIIIJ (K3G25_10335): YidC/Oxa1 family membrane protein insertase [K03217]
* hfq (K3G25_09100): host factor-I protein [K03666]
* K3G25_20140: PhrK family phosphatase-inhibitory pheromone [K06358]
* degU (K3G25_11975): two-component system, NarL family, response regulator DegU [K07692]
* spo0A (K3G25_06185): two-component system, response regulator, stage 0 sporulation protein A [K07699]
* oppF (K3G25_01325): oligopeptide transport system ATP-binding protein [K10823]
* ribD (K3G25_06760): diaminohydroxyphosphoribosylaminopyrimidine deaminase / 5-amino-6-(5-phosphoribosylamino)uracil reductase [K11752; EC 3.5.4.26, 1.1.1.193]
* secDF (K3G25_05030): SecD/SecF fusion protein [K12257]
* oppC (K3G25_01315): oligopeptide transport system permease protein [K15582]
* srfAA (K3G25_15475): surfactin/lichenysin synthetase A [K15654]
* srfAC (K3G25_15500): surfactin/lichenysin synthetase C [K15656]
* srfAD (K3G25_15505): external thioesterase TEII [K15657]
* K3G25_17000: lantibiotic immunity ABC transporter MutG family permease subunit [K20492]
